Aminoacyl-tRNA biosynthesis - Bacillus amyloliquefaciens IT-45
KEGG pathway bami00970
Organism: Bacillus amyloliquefaciens IT-45 (Prokaryotes > Bacteria > Bacilli > Bacillus)
Derived from the reference map by orthology, which does not show that the pathway is active here.
Class: Genetic Information Processing > Translation

## Reactions
L-Tyrosine => L-Tyrosyl-tRNA(Tyr). ATP + L-Tyrosine + tRNA(Tyr) <=> AMP + Diphosphate + L-Tyrosyl-tRNA(Tyr) (R02918, EC 6.1.1.1). Catalysed by tyrosyl-tRNA synthetase: KSO_005655.
L-Alanine => L-Alanyl-tRNA. ATP + L-Alanine + tRNA(Ala) <=> AMP + Diphosphate + L-Alanyl-tRNA (R03038, EC 6.1.1.7). Catalysed by alanyl-tRNA synthetase: alaS (KSO_006820).
L-Arginine => L-Arginyl-tRNA(Arg). ATP + L-Arginine + tRNA(Arg) <=> AMP + Diphosphate + L-Arginyl-tRNA(Arg) (R03646, EC 6.1.1.19). Catalysed by arginyl-tRNA synthetase: argS (KSO_001785).
L-Asparagine => L-Asparaginyl-tRNA(Asn). ATP + L-Asparagine + tRNA(Asn) <=> AMP + Diphosphate + L-Asparaginyl-tRNA(Asn) (R03648, EC 6.1.1.22). Catalysed by asparaginyl-tRNA synthetase: asnC (KSO_009165).
L-Asparaginyl-tRNA(Asn) => L-Aspartyl-tRNA(Asn). L-Asparaginyl-tRNA(Asn) + L-Glutamate + Orthophosphate + ADP <=> L-Aspartyl-tRNA(Asn) + L-Glutamine + ATP + H2O (R04212, EC 6.3.5.6). Catalysed by aspartyl-tRNA(Asn)/glutamyl-tRNA(Gln) amidotransferase subunit A: gatA (KSO_016230); aspartyl-tRNA(Asn)/glutamyl-tRNA(Gln) amidotransferase subunit B: gatB (KSO_016225); aspartyl-tRNA(Asn)/glutamyl-tRNA(Gln) amidotransferase subunit C: gatC (KSO_016235).
L-Cysteine => L-Cysteinyl-tRNA(Cys). ATP + L-Cysteine + tRNA(Cys) <=> AMP + Diphosphate + L-Cysteinyl-tRNA(Cys) (R03650, EC 6.1.1.16). Catalysed by cysteinyl-tRNA synthetase: cysS (KSO_018930).
L-Glutamate => L-Glutamyl-tRNA(Gln). ATP + L-Glutamate + tRNA(Gln) <=> AMP + Diphosphate + L-Glutamyl-tRNA(Gln) (R03651, EC 6.1.1.24). Catalysed by nondiscriminating glutamyl-tRNA synthetase: gltX (KSO_018940).
Glutaminyl-tRNA => L-Glutamyl-tRNA(Gln). Glutaminyl-tRNA + L-Glutamate + Orthophosphate + ADP <=> L-Glutamyl-tRNA(Gln) + L-Glutamine + ATP + H2O (R03905, EC 6.3.5.7). Catalysed by aspartyl-tRNA(Asn)/glutamyl-tRNA(Gln) amidotransferase subunit A: gatA; aspartyl-tRNA(Asn)/glutamyl-tRNA(Gln) amidotransferase subunit B: gatB; aspartyl-tRNA(Asn)/glutamyl-tRNA(Gln) amidotransferase subunit C: gatC.
Glycine => Glycyl-tRNA(Gly). ATP + Glycine + tRNA(Gly) <=> AMP + Diphosphate + Glycyl-tRNA(Gly) (R03654, EC 6.1.1.14). Catalysed by glycyl-tRNA synthetase alpha chain: glyQ (KSO_007605); glycyl-tRNA synthetase beta chain: glyS (KSO_007610).
L-Histidine => L-Histidyl-tRNA(His). ATP + L-Histidine + tRNA(His) <=> AMP + Diphosphate + L-Histidyl-tRNA(His) (R03655, EC 6.1.1.21). Catalysed by histidyl-tRNA synthetase: hisS (KSO_006735).
L-Isoleucine => L-Isoleucyl-tRNA(Ile). ATP + L-Isoleucine + tRNA(Ile) <=> AMP + Diphosphate + L-Isoleucyl-tRNA(Ile) (R03656, EC 6.1.1.5). Catalysed by isoleucyl-tRNA synthetase: ileS (KSO_011730).
L-Leucine => L-Leucyl-tRNA. ATP + L-Leucine + tRNA(Leu) <=> AMP + Diphosphate + L-Leucyl-tRNA (R03657, EC 6.1.1.4). Catalysed by leucyl-tRNA synthetase: leuS (KSO_005425).
L-Lysine => L-Lysyl-tRNA. ATP + L-Lysine + tRNA(Lys) <=> AMP + Diphosphate + L-Lysyl-tRNA (R03658, EC 6.1.1.6). Catalysed by lysyl-tRNA synthetase, class II: lysS (KSO_018990).
L-Methionine => L-Methionyl-tRNA. ATP + L-Methionine + tRNA(Met) <=> AMP + Diphosphate + L-Methionyl-tRNA (R03659, EC 6.1.1.10). Catalysed by methionyl-tRNA synthetase: KSO_019210.
L-Methionyl-tRNA + 10-Formyltetrahydrofolate <=> Tetrahydrofolate + N-Formylmethionyl-tRNA (R03940, EC 2.1.2.9). Catalysed by methionyl-tRNA formyltransferase: KSO_011575.
L-Phenylalanine => L-Phenylalanyl-tRNA(Phe). ATP + L-Phenylalanine + tRNA(Phe) <=> AMP + Diphosphate + L-Phenylalanyl-tRNA(Phe) (R03660, EC 6.1.1.20). Catalysed by phenylalanyl-tRNA synthetase alpha chain: pheS (KSO_006195); phenylalanyl-tRNA synthetase beta chain: pheT (KSO_006200).
L-Proline => L-Prolyl-tRNA(Pro). ATP + L-Proline + tRNA(Pro) <=> AMP + Diphosphate + L-Prolyl-tRNA(Pro) (R03661, EC 6.1.1.15). Catalysed by prolyl-tRNA synthetase: KSO_011145.
L-Serine => L-Seryl-tRNA(Ser). ATP + L-Serine + tRNA(Ser) <=> AMP + Diphosphate + L-Seryl-tRNA(Ser) (R03662, EC 6.1.1.11). Catalysed by seryl-tRNA synthetase: KSO_019345.
L-Threonine => L-Threonyl-tRNA(Thr). ATP + L-Threonine + tRNA(Thr) <=> AMP + Diphosphate + L-Threonyl-tRNA(Thr) (R03663, EC 6.1.1.3). Catalysed by threonyl-tRNA synthetase: thrS (KSO_006045).
L-Tryptophan => L-Tryptophanyl-tRNA(Trp). ATP + L-Tryptophan + tRNA(Trp) <=> AMP + Diphosphate + L-Tryptophanyl-tRNA(Trp) (R03664, EC 6.1.1.2). Catalysed by tryptophanyl-tRNA synthetase: KSO_014130.
L-Valine => L-Valyl-tRNA(Val). ATP + L-Valine + tRNA(Val) <=> AMP + Diphosphate + L-Valyl-tRNA(Val) (R03665, EC 6.1.1.9). Catalysed by valyl-tRNA synthetase: valS (KSO_006485).
L-Aspartate => L-Aspartyl-tRNA(Asp). tRNA(Asp) + L-Aspartate + ATP <=> L-Aspartyl-tRNA(Asp) + Diphosphate + AMP (R05577, EC 6.1.1.12). Catalysed by aspartyl-tRNA synthetase: aspS (KSO_006740).
L-Glutamate => L-Glutamyl-tRNA(Glu). tRNA(Glu) + L-Glutamate + ATP <=> L-Glutamyl-tRNA(Glu) + Diphosphate + AMP (R05578, EC 6.1.1.24). Catalysed by nondiscriminating glutamyl-tRNA synthetase: gltX.
L-Serine => L-Seryl-tRNA(Sec). ATP + L-Serine + tRNA(Sec) <=> AMP + Diphosphate + L-Seryl-tRNA(Sec) (R08218, EC 6.1.1.11). Catalysed by seryl-tRNA synthetase: KSO_019345.

## Other genes on the map
KSO_0t19412: tRNA-Lys [K14229]
KSO_0t19414: tRNA-Glu [K14224]
KSO_0t19416: tRNA-Asp [K14221]
KSO_0t19418: tRNA-Phe [K14231]
KSO_0t19420: tRNA-Arg [K14219]
KSO_0t19422: tRNA-Ala [K14218]
KSO_0t19424: tRNA-Val [K14237]
KSO_0t19426: tRNA-Thr [K14234]
KSO_0t19428: tRNA-Lys [K14229]
KSO_0t19430: tRNA-Leu [K14228]
KSO_0t19432: tRNA-Gly [K14225]
KSO_0t19434: tRNA-Leu [K14228]
KSO_0t19436: tRNA-Arg [K14219]
KSO_0t19438: tRNA-Pro [K14232]
KSO_0t19440: tRNA-Ala [K14218]
KSO_0t19442: tRNA-Met [K14230]
KSO_0t19444: tRNA-Met [K14230]
KSO_0t19446: tRNA-Ser [K14233]
KSO_0t19448: tRNA-Met [K14230]
KSO_0t19450: tRNA-Asp [K14221]
KSO_0t19452: tRNA-Phe [K14231]
KSO_0t19454: tRNA-His [K14226]
KSO_0t19456: tRNA-Gly [K14225]
KSO_0t19458: tRNA-Ile [K14227]
KSO_0t19460: tRNA-Asn [K14220]
KSO_0t19462: tRNA-Ser [K14233]
KSO_0t19464: tRNA-Glu [K14224]
KSO_0t19466: tRNA-Arg [K14219]
KSO_0t19468: tRNA-Arg [K14219]
KSO_0t19470: tRNA-Gln [K14223]
KSO_0t19472: tRNA-Arg [K14219]
KSO_0t19474: tRNA-Val [K14237]
KSO_0t19476: tRNA-Gly [K14225]
KSO_0t19478: tRNA-Leu [K14228]
KSO_0t19480: tRNA-Leu [K14228]
KSO_0t19482: tRNA-Cys [K14222]
KSO_0t19484: tRNA-Gly [K14225]
KSO_0t19486: tRNA-Gln [K14223]
KSO_0t19488: tRNA-His [K14226]
KSO_0t19490: tRNA-Trp [K14235]
KSO_0t19492: tRNA-Tyr [K14236]
KSO_0t19494: tRNA-Thr [K14234]
KSO_0t19496: tRNA-Phe [K14231]
KSO_0t19498: tRNA-Asp [K14221]
KSO_0t19500: tRNA-Met [K14230]
KSO_0t19502: tRNA-Val [K14237]
KSO_0t19504: tRNA-Glu [K14224]
KSO_0t19506: tRNA-Ser [K14233]
KSO_0t19508: tRNA-Asn [K14220]
KSO_0t19510: tRNA-Asp [K14221]
KSO_0t19512: tRNA-Met [K14230]
KSO_0t19514: tRNA-Gly [K14225]
KSO_0t19516: tRNA-Arg [K14219]
KSO_0t19518: tRNA-Leu [K14228]
KSO_0t19520: tRNA-Leu [K14228]
KSO_0t19522: tRNA-Lys [K14229]
KSO_0t19524: tRNA-Gln [K14223]
KSO_0t19526: tRNA-Glu [K14224]
KSO_0t19528: tRNA-Ser [K14233]
KSO_0t19530: tRNA-Asn [K14220]
KSO_0t19532: tRNA-Gln [K14223]
KSO_0t19534: tRNA-Tyr [K14236]
KSO_0t19536: tRNA-Thr [K14234]
KSO_0t19538: tRNA-Val [K14237]
KSO_0t19540: tRNA-Glu [K14224]
KSO_0t19542: tRNA-Ala [K14218]
KSO_0t19544: tRNA-Pro [K14232]
KSO_0t19546: tRNA-Arg [K14219]
KSO_0t19548: tRNA-Leu [K14228]
KSO_0t19550: tRNA-Gly [K14225]
KSO_0t19552: tRNA-Leu [K14228]
KSO_0t19554: tRNA-Lys [K14229]
KSO_0t19556: tRNA-Thr [K14234]
KSO_0t19558: tRNA-Val [K14237]
KSO_0t19560: tRNA-Pro [K14232]
KSO_0t19562: tRNA-Arg [K14219]
KSO_0t19564: tRNA-Gly [K14225]
KSO_0t19566: tRNA-Thr [K14234]
KSO_0t19568: tRNA-Asn [K14220]
KSO_0t19570: tRNA-Ala [K14218]
KSO_0t19572: tRNA-Pro [K14232]
KSO_0t19574: tRNA-Arg [K14219]
KSO_0t19576: tRNA-Leu [K14228]
KSO_0t19578: tRNA-Gly [K14225]
KSO_0t19580: tRNA-Leu [K14228]
KSO_0t19582: tRNA-Lys [K14229]
KSO_0t19584: tRNA-Thr [K14234]
KSO_0t19586: tRNA-Val [K14237]
KSO_0t19588: tRNA-Glu [K14224]
KSO_0t19590: tRNA-Met [K14230]
KSO_0t19592: tRNA-Ala [K14218]
KSO_0t19594: tRNA-Ile [K14227]
KSO_0t19596: tRNA-Ser [K14233]
KSO_0t19598: tRNA-Ala [K14218]
KSO_0t19600: tRNA-Ile [K14227]

## Compounds on the reference map, across all species
L-Glutamate; Glycine; L-Alanine; L-Lysine; L-Aspartate; L-Arginine; L-Glutamine; L-Serine; L-Methionine; L-Tryptophan; L-Phenylalanine; L-Tyrosine; L-Cysteine; Tetrahydrofolate; L-Leucine; L-Histidine; L-Proline; L-Asparagine; L-Valine; L-Threonine; 10-Formyltetrahydrofolate; L-Isoleucine; L-Alanyl-tRNA; O-Phospho-L-serine; L-Lysyl-tRNA; L-Leucyl-tRNA; L-Arginyl-tRNA(Arg); Glutaminyl-tRNA; Glycyl-tRNA(Gly); L-Methionyl-tRNA; L-Seryl-tRNA(Ser); L-Valyl-tRNA(Val); L-Prolyl-tRNA(Pro); L-Tyrosyl-tRNA(Tyr); L-Aspartyl-tRNA(Asp); L-Glutamyl-tRNA(Glu); L-Histidyl-tRNA(His); L-Threonyl-tRNA(Thr); L-Cysteinyl-tRNA(Cys); L-Isoleucyl-tRNA(Ile); N-Formylmethionyl-tRNA; L-Asparaginyl-tRNA(Asn); L-Phenylalanyl-tRNA(Phe); L-Tryptophanyl-tRNA(Trp); L-Glutamyl-tRNA(Gln); L-Aspartyl-tRNA(Asn); L-Seryl-tRNA(Sec); L-Selenocysteinyl-tRNA(Sec); L-Pyrrolysine; O-Phosphoseryl-tRNA(Sec); O-Phosphoseryl-tRNA(Cys); L-Pyrrolysyl-tRNA(Pyl)

## Related pathways
Alanine, aspartate and glutamate metabolism; Glycine, serine and threonine metabolism; Cysteine and methionine metabolism; Valine, leucine and isoleucine biosynthesis; Lysine biosynthesis; Arginine and proline metabolism; Histidine metabolism; Tryptophan metabolism; Phenylalanine, tyrosine and tryptophan biosynthesis
